Transport, solvent extrusion in an organism or community that the file does not name
Subsystem of SRR9205804.asm1 (Gibbons-Lab/2021_microbiome_course_data), a genome-scale metabolic model of an organism or community that the file does not name. It holds 16 reactions and 7 genes.
The model file names no subsystems; reactions are grouped by the subsystem or pathway that their identifiers have in BiGG, VMH, KEGG or MetaCyc, so a group may be only a fragment of its pathway.

reaction | equation | compartment | EC | gene rule | PMID
APCt5: Ampicilin  transport out via proton antiport TtgABC system  cytoplasmexternal | Ampicillin [cytosol] + H+ [periplasm] => Ampicillin [extracellular space] + H+ [cytosol] | several | - | k141_16_64 or (k141_35_45 and k141_38_71 and k141_84_120) | -
APCt6: Ampicilin  transport out via proton antiport TtgABC system  periplasmexternal | Ampicillin [periplasm] + H+ [periplasm] => Ampicillin [extracellular space] + H+ [cytosol] | several | - | k141_16_64 or (k141_35_45 and k141_38_71 and k141_84_120) | -
CMt2ex: Chloramphenicol extrusion | Chloramphenicol [cytosol] + H+ [periplasm] => Chloramphenicol [extracellular space] + H+ [cytosol] | several | - | k141_16_64 or (k141_35_45 and k141_38_71 and k141_84_120) | -
CMtexabc: Chloramphenicol extrusion via ABC system | ATP [cytosol] + Chloramphenicol [cytosol] + H2O [cytosol] => ADP [cytosol] + Chloramphenicol [extracellular space] + H+ [cytosol] + Phosphate [cytosol] | several | - | k141_32_62 | -
FALDep: Formaldehyde extrusion pump | Formaldehyde [cytosol] + H+ [periplasm] => Formaldehyde [extracellular space] + H+ [cytosol] | several | - | k141_35_47 and k141_38_71 | -
FALDtpp2: Formaldehyde extrusion  pp | Formaldehyde [cytosol] + H+ [periplasm] => Formaldehyde [periplasm] + H+ [cytosol] | several | - | k141_64_17 | -
INDOLEt5: Indole transport out via proton antiport  cytosolexternal | H+ [periplasm] + Indole [cytosol] => H+ [cytosol] + Indole [extracellular space] | several | - | k141_16_64 or (k141_35_45 and k141_38_71 and k141_84_120) | -
INDOLEt6: Indole transport out via proton antiport  periplasmexternal | H+ [periplasm] + Indole [periplasm] => H+ [cytosol] + Indole [extracellular space] | several | - | k141_16_64 or (k141_35_45 and k141_38_71 and k141_84_120) | -
MXYLt5: M xylene  transport out via proton antiport  cytosolexternal | H+ [periplasm] + M-Xylene [cytosol] => H+ [cytosol] + M-Xylene [extracellular space] | several | - | k141_16_64 or (k141_35_45 and k141_38_71 and k141_84_120) | -
MXYLt6: M xylene transport out via proton antiport  periplasmexternal | H+ [periplasm] + M-Xylene [periplasm] => H+ [cytosol] + M-Xylene [extracellular space] | several | - | k141_16_64 or (k141_35_45 and k141_38_71 and k141_84_120) | -
PEALtabc: Phenylethanol extrusiont via ABC system | ATP [cytosol] + H2O [cytosol] + Phenylethyl alcohol [cytosol] => ADP [cytosol] + H+ [cytosol] + Phenylethyl alcohol [extracellular space] + Phosphate [cytosol] | several | - | k141_32_62 | -
PXYLt5: P xylene  transport out via proton antiport  cytosolexternal | H+ [periplasm] + P-methyltoluene [cytosol] => H+ [cytosol] + P-methyltoluene [extracellular space] | several | - | k141_16_64 or (k141_35_45 and k141_38_71 and k141_84_120) | -
PXYLt6: P xylene transport out via proton antiport  periplasmexternal | H+ [periplasm] + P-methyltoluene [periplasm] => H+ [cytosol] + P-methyltoluene [extracellular space] | several | - | k141_16_64 or (k141_35_45 and k141_38_71 and k141_84_120) | -
TOLt5: Toluene  transport out via proton antiport  cytosolexternal | H+ [periplasm] + Toluene [cytosol] => H+ [cytosol] + Toluene [extracellular space] | several | - | k141_16_64 or (k141_35_45 and k141_38_71 and k141_84_120) | -
TOLt6: Toluene transport out via proton antiport  periplasmexternal | H+ [periplasm] + Toluene [periplasm] => H+ [cytosol] + Toluene [extracellular space] | several | - | k141_16_64 or (k141_35_45 and k141_38_71 and k141_84_120) | -
TTRCYCt5: Tetracycline transport via TtgABC  system | H+ [periplasm] + Tetracycline [cytosol] => H+ [cytosol] + Tetracycline [extracellular space] | several | - | k141_16_64 or (k141_35_45 and k141_38_71 and k141_84_120) | -